Fructose and mannose metabolism in Lactiplantibacillus plantarum
Subsystem of Lactobacillus plantarum strain MPL16 (Tjmoutinho/Lactobacillus), a genome-scale metabolic model of Lactiplantibacillus plantarum. It holds 8 reactions and 9 genes.
The model file names no subsystems; reactions are grouped by the subsystem or pathway that their identifiers have in BiGG, VMH, KEGG or MetaCyc, so a group may be only a fragment of its pathway.

reaction | equation | compartment | EC | gene rule | PMID
rxn02313 | NADPH + H+ + L-Sorbose 1P ⇌ NADP + Sorbitol 6-phosphate | cytosol | 1.1.1.- | 1590_._267_._peg_._66 | -
D-sorbitol-6-phosphate:NAD 2-oxidoreductase | NAD + Sorbitol 6-phosphate ⇌ NADH + H+ + D-fructose-6-phosphate | cytosol | 1.1.1.140 | 1590_._267_._peg_._1339 or 1590_._267_._peg_._1339 | -
ATP:6-deoxy-L-galactose 1-phosphotransferase | ATP + L-Fucose ⇌ ADP + H+ + L-Fucose 1-phosphate | cytosol | 2.7.1.52 | 1590_._267_._peg_._33 | -
ATP:D-fructose 1-phosphotransferase | ATP + D-Fructose ⇌ ADP + H+ + D-fructose-1-phosphate | cytosol | 2.7.1.3 | 1590_._267_._peg_._1146 | -
ATP:D-fructose-1-phosphate 6-phosphotransferase | ATP + D-fructose-1-phosphate ⇌ ADP + H+ + D-fructose-1,6-bisphosphate | cytosol | 2.7.1.56 | 1590_._267_._peg_._33 or 1590_._267_._peg_._2413 | -
D-Fructose 1-phosphate D-glyceraldehyde-3-phosphate-lyase | D-fructose-1-phosphate ⇌ Glycerone-phosphate + D-Glyceraldehyde | cytosol | 4.1.2.13 | 1590_._267_._peg_._3058 | -
L-Rhamnulose-1-phosphate lactaldehyde-lyase | L-Rhamnulose 1-phosphate ⇌ Glycerone-phosphate + L-Lactaldehyde | cytosol | 4.1.2.19 | 1590_._267_._peg_._214 or 1590_._267_._peg_._3112 | -
ATP:D-glyceraldehyde 3-phosphotransferase | ATP + D-Glyceraldehyde ⇌ ADP + H+ + Glyceraldehyde3-phosphate | cytosol | 2.7.1.28 | 1590_._267_._peg_._1481 | -

Genes: 1590_._267_._peg_._1481, 1590_._267_._peg_._33, 1590_._267_._peg_._2413, 1590_._267_._peg_._1339, 1590_._267_._peg_._66, 1590_._267_._peg_._1146, 1590_._267_._peg_._3058, 1590_._267_._peg_._214, 1590_._267_._peg_._3112